One subsystem of EbieneusiH348 (maureencarey/paradigm), a genome-scale metabolic model of an organism or community that the file does not name: 9 reactions and 2 genes.
The model file names no subsystems; reactions are grouped by the subsystem or pathway that their identifiers have in BiGG, VMH, KEGG or MetaCyc, so a group may be only a fragment of its pathway.

1. Fatty acid  CoA ligase  octadecynoate
   ATP + CoA + Octadecadienoate n C182 → AMP + Octadecynoyl CoA n C182CoA + Diphosphate  (cytoplasm)
   Genes: EBI_26133-t26_1-p1
   MetaNetX MNXR99174

2. Beta-ketoacyl-ACP synthase, EC 2.3.1.-, 2.3.1.180, 2.3.1.41, 2.3.1.179, 2.3.1.85, 2.3.1.86
   Acetyl-ACP + Malonyl-[acyl-carrier protein] → Acyl carrier protein + Acetoacetyl-ACP + CO2  (cytoplasm)
   Genes: EBI_22113-t26_1-p1
   KEGG R04355; MetaNetX MNXR100912

3. 3-oxoacyl-[acyl-carrier-protein] synthase (n-C6:0), EC 2.3.1.86
   Butyryl-ACP (n-C4:0ACP) + Malonyl-[acyl-carrier protein] → 3-Oxohexanoyl-[acyl-carrier protein] + Acyl carrier protein + CO2  (cytoplasm)
   Genes: EBI_22113-t26_1-p1
   MetaNetX MNXR94963

4. 3-oxoacyl-[acyl-carrier-protein] synthase (n-C12:0), EC 2.3.1.86
   Decanoyl-ACP (n-C10:0ACP) + Malonyl-[acyl-carrier protein] → 3-Oxododecanoyl-[acyl-carrier protein] + Acyl carrier protein + CO2  (cytoplasm)
   Genes: EBI_22113-t26_1-p1
   MetaNetX MNXR94955

5. 3-oxoacyl-[acyl-carrier-protein] synthase (n-C16:0), EC 2.3.1.86
   Malonyl-[acyl-carrier protein] + Myristoyl-ACP (n-C14:0ACP) → 3-Oxohexadecanoyl-[acyl-carrier protein] + Acyl carrier protein + CO2  (cytoplasm)
   Genes: EBI_22113-t26_1-p1
   MetaNetX MNXR94959

6. 3-oxoacyl-[acyl-carrier-protein] synthase (n-C14:0), EC 2.3.1.86
   Dodecanoyl-ACP (n-C12:0ACP) + Malonyl-[acyl-carrier protein] → 3-Oxotetradecanoyl-[acyl-carrier protein] + Acyl carrier protein + CO2  (cytoplasm)
   Genes: EBI_22113-t26_1-p1
   MetaNetX MNXR94957

7. 3-oxoacyl-[acyl-carrier-protein] synthase (n-C10:0), EC 2.3.1.86
   Malonyl-[acyl-carrier protein] + Octanoyl-ACP (n-C8:0ACP) → 3-Oxodecanoyl-[acyl-carrier protein] + Acyl carrier protein + CO2  (cytoplasm)
   Genes: EBI_22113-t26_1-p1
   MetaNetX MNXR94954

8. 3-oxoacyl-[acyl-carrier-protein] synthase (n-C18:0), EC 2.3.1.41
   Malonyl-[acyl-carrier protein] + Palmitoyl-ACP (n-C16:0ACP) → 3-Oxooctadecanoyl-[acyl-carrier protein] + Acyl carrier protein + CO2  (cytoplasm)
   Genes: EBI_22113-t26_1-p1
   MetaNetX MNXR94961

9. 3-oxoacyl-[acyl-carrier-protein] synthase (n-C8:0), EC 2.3.1.86
   Hexanoyl-ACP (n-C6:0ACP) + Malonyl-[acyl-carrier protein] → 3-Oxooctanoyl-[acyl-carrier protein] + Acyl carrier protein + CO2  (cytoplasm)
   Genes: EBI_22113-t26_1-p1
   MetaNetX MNXR94964

Subsystem: Fatty acid biosynthesis